Glutathione biosynthesis in an organism or community that the file does not name
Subsystem of model with BCC7051 biomass (nachonase/corOryzae), a genome-scale metabolic model of an organism or community that the file does not name. It holds 10 reactions and 34 genes.

1. 5-oxo-L-proline amidohydrolase (ATP-hydrolysing), EC 3.5.2.9
   atp + 2 h2o + 5-oxo-l-proline => adp + l-glutamate + phosphate  (cytosol)
   Genes: OAory_01005780 or OAory_01013700 or OAory_01047220 or OAory_01047470
   Note: Included by getModelFromHomology

2. L-glutamate:L-cysteine gamma-ligase (ADP-forming), EC 6.3.2.2
   atp + l-cysteine + l-glutamate => adp + gamma-l-glutamyl-l-cysteine + phosphate  (cytosol)
   Genes: OAory_01079210 or OAory_01096630
   Note: Included by getModelFromHomology

3. gamma-L-glutamyl-L-cysteine:glycine ligase (ADP-forming), EC 6.3.2.3
   atp + gamma-l-glutamyl-l-cysteine + glycine => adp + phosphate + glutathione  (cytosol)
   Genes: OAory_01015990 or OAory_01114150
   Note: Included by getModelFromHomology

4. gamma-glutamyltranspeptidase
   h2o + glutathione => l-glutamate + l-cysteinylglycine  (cytosol)
   Genes: OAory_01012320 or OAory_01027130 or OAory_01051860 or OAory_01067730
   Note: Included by getModelFromHomology

5. L-cysteinylglycine dipeptidase
   h2o + l-cysteinylglycine => l-cysteine + glycine  (cytosol)
   Genes: OAory_01027960 or OAory_01063580 or OAory_01073890 or OAory_01081510 or OAory_01101870
   Note: Included by getModelFromHomology

6. glutathione:hydrogen-peroxide oxidoreductase
   h2o2 + 2 glutathione => oxidized glutathione + 2 h2o  (cytosol)
   Genes: OAory_01007650
   Note: Included by getModelFromHomology

7. glutathione:NADP+ oxidoreductase, EC 1.6.4.2, 1.8.1.7
   oxidized glutathione + nadph => nadp(+) + 2 glutathione  (cytosol)
   Genes: OAory_01004660
   Note: Included by getModelFromHomology

8. RX:glutathione R-transferase
   glutathione + rx => r-s-glutathione + halide  (cytosol)
   Genes: OAory_01005630 or OAory_01010430 or OAory_01023960 or OAory_01025540 or OAory_01045150 or OAory_01045260 or OAory_01059500 or OAory_01061170 or OAory_01080840
   Note: Included by getModelFromHomology

9. Gamma-glutamyltranspeptidase, EC 2.3.2.2
   l-alanine + glutathione => l-cysteinylglycine + l-gamma-glutamyl-l-alanine  (cytosol)
   Genes: OAory_01012320 or OAory_01027130 or OAory_01051860 or OAory_01067730
   Note: Included by getModelFromHomology

10. Glutathione S-transferase, EC 2.5.1.18
   glutathione + rx => oxidized glutathione + hx  (cytosol)
   Genes: OAory_01005630 or OAory_01010430 or OAory_01023960 or OAory_01025540 or OAory_01045150 or OAory_01045260 or OAory_01047740 or OAory_01057780 or OAory_01061170 or OAory_01073910 or OAory_01076010 or OAory_01082880 or OAory_01086450
   Note: Included by getModelFromHomology

Genes: OAory_01079210, OAory_01096630, OAory_01015990, OAory_01114150, OAory_01012320, OAory_01027130, OAory_01051860, OAory_01067730, OAory_01005780, OAory_01013700, OAory_01047220, OAory_01047470, OAory_01004660, OAory_01027960, OAory_01063580, OAory_01073890, OAory_01081510, OAory_01101870, OAory_01007650, OAory_01005630, OAory_01010430, OAory_01023960, OAory_01025540, OAory_01045150, OAory_01045260, OAory_01059500, OAory_01061170, OAory_01080840, OAory_01047740, OAory_01057780, OAory_01073910, OAory_01076010, OAory_01082880, OAory_01086450